Squalene and cholesterol synthesis in Citrobacter freundii GTC 09479
Subsystem of AGORA2 Citrobacter freundii GTC 09479, a genome-scale metabolic model of Citrobacter freundii GTC 09479, version 2.01. It holds 4 reactions and 9 genes.

1. Diphosphomevalonate Decarboxylase, Cytosol (DPMVDc)
   (R)-5-Diphosphomevalonate + ATP → ADP + CO2 + Isopentenyl diphosphate + phosphate  (cytosol)
   Genes: WP_003845324.1

2. Isopentenyl-Diphosphate D-Isomerase (IPDDI), EC 5.3.3.2
   Isopentenyl diphosphate ⇌ Dimethylallyl diphosphate  (cytosol)
   Genes: WP_003846403.1 or H262_RS07100

3. (2E,6E)-farnesyl-diphosphate diphosphate-lyase(alpha-farnesene-forming) (FDPDPL)
   Farnesyl diphosphate ⇌ alpha-Farnesene + Diphosphate  (cytosol)
   Genes: aroC [WP_003028170.1] or H262_RS13220

4. Mevalonate Kinase (ATP) Cytosol (MEVK1c)
   ATP + (R)-mevalonate → (R)-5-phosphonatomevalonate(3-) + ADP + H+  (cytosol)
   Genes: WP_003844025.1 or mak [WP_003836005.1] or H262_RS01160 or H262_RS19385

Genes: WP_003845324.1, aroC, H262_RS13220, WP_003846403.1, H262_RS07100, WP_003844025.1, mak, H262_RS01160, H262_RS19385